GCA_009680455.1 (dienerlab/2026_strain_course): glucose and glucose-1-phosphate degradation
Organism: an organism or community that the file does not name
42 reactions and 3 genes.

reaction | equation | compartment | EC | gene rule | PMID
rxn00216_c0: ATP:D-glucose 6-phosphotransferase | ATP + D-Glucose => H+ + ADP + D-glucose-6-phosphate | cytosol | 2.7.1.1, 2.7.1.2 | WKRD01000015_1_10 | -
rxn00704_c0: alpha-D-Glucose 1-phosphate 1,6-phosphomutase | Glucose-1-phosphate <=> D-glucose-6-phosphate | cytosol | 5.4.2.2 | WKRD01000006_1_123 | -
rxn00518_c0: ITP:D-glucose 6-phosphotransferase | D-Glucose + ITP => H+ + D-glucose-6-phosphate + IDP | cytosol | 2.7.1.1, 2.7.1.2 | WKRD01000015_1_10 | -
rxn00547_c0: ATP:D-fructose 6-phosphotransferase | ATP + D-Fructose => H+ + ADP + D-fructose-6-phosphate | cytosol | 2.7.1.1, 2.7.1.2 | WKRD01000015_1_10 | -
rxn00635_c0: ITP:D-fructose 6-phosphotransferase | ITP + D-Fructose => H+ + IDP + D-fructose-6-phosphate | cytosol | 2.7.1.1, 2.7.1.2 | WKRD01000015_1_10 | -
rxn00778_c0: D-Ribose 1,5-phosphomutase | Ribose 1-phosphate <=> ribose-5-phosphate | cytosol | 5.4.2.2 | WKRD01000005_1_251 or WKRD01000006_1_123 | -
rxn00841_c0: dATP:D-glucose 6-phosphotransferase | D-Glucose + dATP => H+ + D-glucose-6-phosphate + dADP | cytosol | 2.7.1.1, 2.7.1.2 | WKRD01000015_1_10 | -
rxn00842_c0: dATP:D-fructose 6-phosphotransferase | D-Fructose + dATP => H+ + D-fructose-6-phosphate + dADP | cytosol | 2.7.1.1, 2.7.1.2 | WKRD01000015_1_10 | -
rxn00975_c0: ATP:D-mannose 6-phosphotransferase | ATP + D-Mannose => H+ + ADP + D-mannose-6-phosphate | cytosol | 2.7.1.1, 2.7.1.2 | WKRD01000015_1_10 | -
rxn00976_c0: ITP:D-mannose 6-phosphotransferase | ITP + D-Mannose => H+ + IDP + D-mannose-6-phosphate | cytosol | 2.7.1.1, 2.7.1.2 | WKRD01000015_1_10 | -
rxn00978_c0: dATP:D-mannose 6-phosphotransferase | dATP + D-Mannose => H+ + D-mannose-6-phosphate + dADP | cytosol | 2.7.1.1, 2.7.1.2 | WKRD01000015_1_10 | -
rxn01169_c0: ATP:beta-D-glucose 6-phosphotransferase | beta-D-Glucose + ATP => H+ + ADP + beta-D-Glucose 6-phosphate | cytosol | 2.7.1.1, 2.7.1.2 | WKRD01000015_1_10 | -
rxn12204_c0: alpha-D-glucose 1,6-phosphomutase | Glucose-1-phosphate <=> beta-D-Glucose 6-phosphate | cytosol | 5.4.2.2 | WKRD01000006_1_123 | -
rxn01439_c0: ATP:D-glucosamine 6-phosphotransferase | ATP + GLUM => H+ + ADP + D-Glucosamine phosphate | cytosol | 2.7.1.1, 2.7.1.2 | WKRD01000015_1_10 | -
rxn01442_c0: ITP:D-glucosamine 6-phosphotransferase | ITP + GLUM => H+ + IDP + D-Glucosamine phosphate | cytosol | 2.7.1.1, 2.7.1.2 | WKRD01000015_1_10 | -
rxn01443_c0: dATP:D-glucosamine 6-phosphotransferase | dATP + GLUM => H+ + D-Glucosamine phosphate + dADP | cytosol | 2.7.1.1, 2.7.1.2 | WKRD01000015_1_10 | -
rxn02042_c0: ATP:D-hexose 6-phosphotransferase | ATP + D-Hexose => ADP + D-Hexose 6-phosphate | cytosol | 2.7.1.1, 2.7.1.2 | WKRD01000015_1_10 | -
rxn02043_c0: ITP:D-hexose 6-phosphotransferase | ITP + D-Hexose => IDP + D-Hexose 6-phosphate | cytosol | 2.7.1.1, 2.7.1.2 | WKRD01000015_1_10 | -
rxn02044_c0: dATP:D-hexose 6-phosphotransferase | dATP + D-Hexose => dADP + D-Hexose 6-phosphate | cytosol | 2.7.1.1, 2.7.1.2 | WKRD01000015_1_10 | -
rxn02057_c0: ATP:D-hexose 6-phosphotransferase | ATP + Sorbitol => H+ + ADP + Sorbitol 6-phosphate | cytosol | 2.7.1.1, 2.7.1.2 | WKRD01000015_1_10 | -
rxn02059_c0: ITP:D-hexose 6-phosphotransferase | ITP + Sorbitol => H+ + IDP + Sorbitol 6-phosphate | cytosol | 2.7.1.1, 2.7.1.2 | WKRD01000015_1_10 | -
rxn02060_c0: dATP:D-hexose 6-phosphotransferase | dATP + Sorbitol => H+ + dADP + Sorbitol 6-phosphate | cytosol | 2.7.1.1, 2.7.1.2 | WKRD01000015_1_10 | -
rxn02379_c0: alpha-D-Hexose 1-phosphate 1,6-phosphomutase | alpha-D-Hexose 1-phosphate <=> alpha-D-Hexose 6-phosphate | cytosol | 5.4.2.2 | WKRD01000006_1_123 | -
rxn15058_c0: ITP:D-glucose 6-phosphotransferase | ITP + ALPHA-D-GLUCOSE => H+ + IDP + 6-O-phosphonato-alpha-D-glucopyranose | cytosol | 2.7.1.1, 2.7.1.2 | WKRD01000015_1_10 | -
rxn15059_c0: ITP:D-glucose 6-phosphotransferase | beta-D-Glucose + ITP => H+ + IDP + beta-D-Glucose 6-phosphate | cytosol | 2.7.1.1, 2.7.1.2 | WKRD01000015_1_10 | -
rxn15081_c0: ATP:D-fructose 6-phosphotransferase | ATP + D-Fructose => H+ + ADP + 6-O-phosphonato-beta-D-fructofuranose | cytosol | 2.7.1.1, 2.7.1.2 | WKRD01000015_1_10 | -
rxn15084_c0: ITP:D-fructose 6-phosphotransferase | ITP + D-Fructose => H+ + IDP + 6-O-phosphonato-beta-D-fructofuranose | cytosol | 2.7.1.1, 2.7.1.2 | WKRD01000015_1_10 | -
rxn15115_c0: D-Ribose 1,5-phosphomutase | Ribose 1-phosphate <=> alpha-D-Ribose 5-phosphate | cytosol | 5.4.2.2 | WKRD01000005_1_251 or WKRD01000006_1_123 | -
rxn15148_c0: dATP:D-glucose 6-phosphotransferase | dATP + ALPHA-D-GLUCOSE => H+ + dADP + 6-O-phosphonato-alpha-D-glucopyranose | cytosol | 2.7.1.1, 2.7.1.2 | WKRD01000015_1_10 | -
rxn15149_c0: dATP:D-glucose 6-phosphotransferase | beta-D-Glucose + dATP => H+ + dADP + beta-D-Glucose 6-phosphate | cytosol | 2.7.1.1, 2.7.1.2 | WKRD01000015_1_10 | -
rxn15150_c0: dATP:D-fructose 6-phosphotransferase | D-Fructose + dATP => H+ + dADP + 6-O-phosphonato-beta-D-fructofuranose | cytosol | 2.7.1.1, 2.7.1.2 | WKRD01000015_1_10 | -
rxn15173_c0: ATP:D-mannose 6-phosphotransferase | ATP + ALPHA-D-MANNOSE => H+ + ADP + D-mannose-6-phosphate | cytosol | 2.7.1.1, 2.7.1.2 | WKRD01000015_1_10 | -
rxn15174_c0: ATP:D-mannose 6-phosphotransferase | ATP + beta-D-Mannose => H+ + ADP + D-mannose-6-phosphate | cytosol | 2.7.1.1, 2.7.1.2 | WKRD01000015_1_10 | -
rxn15175_c0: ITP:D-mannose 6-phosphotransferase | ITP + ALPHA-D-MANNOSE => H+ + IDP + D-mannose-6-phosphate | cytosol | 2.7.1.1, 2.7.1.2 | WKRD01000015_1_10 | -
rxn15176_c0: ITP:D-mannose 6-phosphotransferase | ITP + beta-D-Mannose => H+ + IDP + D-mannose-6-phosphate | cytosol | 2.7.1.1, 2.7.1.2 | WKRD01000015_1_10 | -
rxn15180_c0: dATP:D-mannose 6-phosphotransferase | dATP + ALPHA-D-MANNOSE => H+ + D-mannose-6-phosphate + dADP | cytosol | 2.7.1.1, 2.7.1.2 | WKRD01000015_1_10 | -
rxn15181_c0: dATP:D-mannose 6-phosphotransferase | dATP + beta-D-Mannose => H+ + D-mannose-6-phosphate + dADP | cytosol | 2.7.1.1, 2.7.1.2 | WKRD01000015_1_10 | -
rxn15249_c0: ATP:alpha-D-glucose 6-phosphotransferase | ATP + ALPHA-D-GLUCOSE => H+ + ADP + 6-O-phosphonato-alpha-D-glucopyranose | cytosol | 2.7.1.1, 2.7.1.2 | WKRD01000015_1_10 | -
rxn15284_c0: ATP:D-glucosamine 6-phosphotransferase | ATP + beta-D-Glucosamine => H+ + ADP + D-Glucosamine phosphate | cytosol | 2.7.1.1, 2.7.1.2 | WKRD01000015_1_10 | -
rxn15287_c0: ITP:D-glucosamine 6-phosphotransferase | ITP + beta-D-Glucosamine => H+ + IDP + D-Glucosamine phosphate | cytosol | 2.7.1.1, 2.7.1.2 | WKRD01000015_1_10 | -
rxn15288_c0: dATP:D-glucosamine 6-phosphotransferase | dATP + beta-D-Glucosamine => H+ + D-Glucosamine phosphate + dADP | cytosol | 2.7.1.1, 2.7.1.2 | WKRD01000015_1_10 | -
rxn15435_c0: ATP:D-fructose 6-phosphotransferase | ATP + FRUCTOSE => H+ + ADP + 6-O-phosphonato-beta-D-fructofuranose | cytosol | 2.7.1.1, 2.7.1.2 | WKRD01000015_1_10 | -